One subsystem of AGORA 1.03 Atopobium minutum 10063974, a genome-scale metabolic model of Atopobium minutum 10063974: 3 reactions and 3 genes.

1. Choline-TMA lyase
   Choline => acetaldehyde + trimethylamine  (cytosol)

2. NG,NG-Dimethyl-L-arginine dimethylamidohydrolase
   NG,NG-Dimethyl-L-arginine + H2O <=> L-citrulline + Dimethylamine  (cytosol)
   Genes: g.32451.CDS.1054 or g.32451.CDS.861

3. Peptide-methionine thioredoxin-disulfide S-oxidoreductase
   H2O + Peptide-L-methionine + Oxidized thioredoxin <=> Peptide-L-methionine (R)-S-oxide + Reduced thioredoxin  (cytosol)
   Genes: g.32451.CDS.1529

Genes: g.32451.CDS.1054, g.32451.CDS.861, g.32451.CDS.1529

Subsystem: Others